One subsystem of AGORA2 Streptococcus agalactiae GB00092, a genome-scale metabolic model of Streptococcus agalactiae GB00092, version 2.01: 8 reactions and 10 genes.

reaction | equation | compartment | EC | gene rule | PMID
2-dehydro-3-deoxy-6-phosphogalactonate aldolase | 2-Dehydro-3-deoxy-D-galactonate 6-phosphate <-> Glyceraldehyde 3-phosphate + Pyruvate | cytosol | 4.1.2.21 | WP_000358073.1 or SAG0309_RS118425 | -
Tagatose-bisphosphate aldolase | D-Tagatose 1,6-biphosphate <-> Dihydroxyacetone phosphate + Glyceraldehyde 3-phosphate | cytosol | 4.1.2.40 | SAG0309_RS119310 | -
galactose-6-phosphate isomerase | 6-Phospho-D-galactose <-> D-Tagatose 6-phosphate | cytosol | 5.3.1.26 | SAG0309_RS119325 or SAG0309_RS119320 | -
Galactokinase | ATP + D-Galactose -> ADP + D-galactopyranose 1-phosphate + H+ | cytosol | 2.7.1.6 | - | -
Galactose-1-Phosphate Uridylyltransferase | D-galactopyranose 1-phosphate + H+ + UTP <-> Diphosphate + UDP-D-galactose(2-) | cytosol | 2.7.7.10, 2.7.7.64 | SAG0309_RS120645 | -
UDPglucose 4-Epimerase | UDPglucose <-> UDP-D-galactose(2-) | cytosol | 5.1.3.2 | WP_000279625.1 or SAG0309_RS119285 | -
UDPglucose-Hexose-1-Phosphate Uridylyltransferase | D-galactopyranose 1-phosphate + UDPglucose <-> D-Glucose 1-phosphate + UDP-D-galactose(2-) | cytosol | 2.7.7.12 | - | -
UTP-Glucose-1-Phosphate Uridylyltransferase | D-Glucose 1-phosphate + H+ + UTP <-> Diphosphate + UDPglucose | cytosol | 2.7.7.9 | SAG0309_RS112795 or galU [WP_000868271.1] | -

Genes: WP_000358073.1, SAG0309_RS118425, SAG0309_RS119325, SAG0309_RS119320, SAG0309_RS120645, SAG0309_RS112795, galU, SAG0309_RS119310, WP_000279625.1, SAG0309_RS119285

Subsystem: Galactose metabolism